YL31 (AGStecher/OMM12-Resource): UTP and CTP dephosphorylation I
Organism: Flavonifractor plautii
16 reactions and 10 genes.

- H2O + ATP -> Phosphate + H+ + ADP in the cytosol. ATP phosphohydrolase (protein-secreting) (EC 7.1.2.2, 3.6.3.14), encoded by ((QQR05040_1 or QQR05114_1 or QQR07671_1 or QQR07734_1) and QQR05116_1) or QQR04341_1 or QQR04869_1 or QQR05508_1 or QQR06200_1.
- H2O + UTP -> Phosphate + H+ + UDP in the cytosol. UTP phosphohydrolase (EC 3.6.1.15), no gene assigned.
- H2O + GTP -> Phosphate + H+ + GDP in the cytosol. GTP phosphohydrolase (vesicle-releasing) (EC 3.6.1.15), no gene assigned.
- NH3 + ATP + UTP -> Phosphate + 2 H+ + ADP + CTP in the cytosol. UTP:ammonia ligase(ADP-forming) (EC 6.3.4.2), encoded by QQR05564_1.
- H2O + CTP -> Phosphate + H+ + CDP in the cytosol. CTP phosphohydrolase (EC 3.6.1.15), no gene assigned.
- H2O + ATP + L-Glutamine + UTP -> Phosphate + 2 H+ + ADP + L-Glutamate + CTP in the cytosol. UTP:L-glutamine amido-ligase (ADP-forming) (EC 6.3.4.2), encoded by QQR05564_1.
- H2O + TPP -> Phosphate + 2 H+ + Thiamine phosphate in the cytosol. Thiamin diphosphate phosphohydrolase (EC 3.6.1.15), no gene assigned.
- H2O + ITP -> Phosphate + H+ + IDP in the cytosol. ITP phosphohydrolase (EC 3.6.1.15), no gene assigned.
- H2O + NTP -> Phosphate + H+ + NDP in the cytosol. NTP phosphohydrolase (EC 3.6.1.15), no gene assigned.
- H2O + dUTP -> Phosphate + H+ + dUDP in the cytosol. dUTP nucleotidohydrolase (EC 3.6.1.15), no gene assigned.
- H2O + dITP -> Phosphate + H+ + dIDP in the cytosol. nucleoside-triphosphatase (dITP) (EC 3.6.1.15), no gene assigned.
- H2O + XTP -> Phosphate + H+ + XDP in the cytosol. nucleoside-triphosphatase (XTP) (EC 3.6.1.15), no gene assigned.
- H2O + dGTP -> Phosphate + H+ + dGDP in the cytosol. nucleoside triphosphate phosphohydrolase (EC 3.6.1.15), no gene assigned.
- H2O + dATP -> Phosphate + H+ + dADP in the cytosol. nucleoside triphosphate phosphohydrolase (EC 3.6.1.15), no gene assigned.
- H2O + dCTP -> Phosphate + H+ + dCDP in the cytosol. nucleoside triphosphate phosphohydrolase (EC 3.6.1.15), no gene assigned.
- H2O + TTP -> Phosphate + H+ + dTDP in the cytosol. NUCLEOSIDE-TRIPHOSPHATASE-RXN (EC 3.6.1.15), no gene assigned.